One subsystem of wProt1 (hongzhonglu/digital_cell_course), a genome-scale metabolic model of Saccharomyces cerevisiae S288C: 10 reactions and 2 genes.
The model file names no subsystems; reactions are grouped by the subsystem or pathway that their identifiers have in BiGG, VMH, KEGG or MetaCyc, so a group may be only a fragment of its pathway.

1. fatty acyl-CoA transport via ABC system (C12:0)
   ATP [cytoplasm] + H2O [cytoplasm] + lauroyl-CoA [cytoplasm] => ADP [cytoplasm] + H+ [cytoplasm] + lauroyl-CoA [peroxisome] + phosphate [cytoplasm]
   Genes: PXA2 and PXA1

2. fatty acyl-CoA transport via ABC system (C14:0)
   ATP [cytoplasm] + H2O [cytoplasm] + myristoyl-CoA [cytoplasm] => ADP [cytoplasm] + H+ [cytoplasm] + myristoyl-CoA [peroxisome] + phosphate [cytoplasm]
   Genes: PXA2 and PXA1

3. fatty acyl-CoA transport via ABC system (C16:0)
   ATP [cytoplasm] + H2O [cytoplasm] + palmitoyl-CoA [cytoplasm] => ADP [cytoplasm] + H+ [cytoplasm] + palmitoyl-CoA [peroxisome] + phosphate [cytoplasm]
   Genes: PXA2 and PXA1

4. fatty acyl-CoA transport via ABC system (C16:1)
   ATP [cytoplasm] + H2O [cytoplasm] + palmitoleoyl-CoA(4-) [cytoplasm] => ADP [cytoplasm] + H+ [cytoplasm] + phosphate [cytoplasm] + palmitoleoyl-CoA(4-) [peroxisome]
   Genes: PXA2 and PXA1

5. fatty acyl-CoA transport via ABC system (C18:0)
   ATP [cytoplasm] + H2O [cytoplasm] + stearoyl-CoA [cytoplasm] => ADP [cytoplasm] + H+ [cytoplasm] + phosphate [cytoplasm] + stearoyl-CoA [peroxisome]
   Genes: PXA2 and PXA1

6. fatty acyl-CoA transport via ABC system (C18:1)
   ATP [cytoplasm] + H2O [cytoplasm] + oleoyl-CoA [cytoplasm] => ADP [cytoplasm] + H+ [cytoplasm] + oleoyl-CoA [peroxisome] + phosphate [cytoplasm]
   Genes: PXA2 and PXA1

7. fatty acyl-CoA transport via ABC system (C20:0)
   ATP [cytoplasm] + H2O [cytoplasm] + icosanoyl-CoA [cytoplasm] => ADP [cytoplasm] + H+ [cytoplasm] + phosphate [cytoplasm] + icosanoyl-CoA [peroxisome]
   Genes: PXA2 and PXA1

8. fatty acyl-CoA transport via ABC system (C22:0)
   ATP [cytoplasm] + H2O [cytoplasm] + docosanoyl-CoA [cytoplasm] => ADP [cytoplasm] + H+ [cytoplasm] + phosphate [cytoplasm] + docosanoyl-CoA [peroxisome]
   Genes: PXA2 and PXA1

9. fatty acyl-CoA transport via ABC system (C24:0)
   ATP [cytoplasm] + H2O [cytoplasm] + tetracosanoyl-CoA [cytoplasm] => ADP [cytoplasm] + H+ [cytoplasm] + phosphate [cytoplasm] + tetracosanoyl-CoA [peroxisome]
   Genes: PXA2 and PXA1

10. fatty acyl-CoA transport via ABC system (C26:0)
   ATP [cytoplasm] + H2O [cytoplasm] + hexacosanoyl-CoA [cytoplasm] => ADP [cytoplasm] + H+ [cytoplasm] + hexacosanoyl-CoA [peroxisome] + phosphate [cytoplasm]
   Genes: PXA2 and PXA1

Subsystem: ABC transporters